NP_bin_50_pep (JianfengLiu1/Biohydrogen_GEMs_iMeta): Murein Biosynthesis
Organism: an organism or community that the file does not name
10 reactions and 5 genes.
The model file names no subsystems; reactions are grouped by the subsystem or pathway that their identifiers have in BiGG, VMH, KEGG or MetaCyc, so a group may be only a fragment of its pathway.

1. Murein D,D-carboxypeptidase (murein5p3p) (periplasm), EC 3.4.16.4
   H2O + Two linked disacharide pentapeptide and tripeptide murein units (uncrosslinked, middle of chain) => D-Alanine + Two linked disacharide tetrapeptide and tripeptide murein units (uncrosslinked, middle of chain)  (periplasm)
   Genes: NP_bin_50_GM000218 or NP_bin_50_GM000363
   MetaNetX MNXR143209

2. Murein polymerizing transglycosylase
   2 Undecaprenyl-diphospho-N-acetylmuramoyl-(N-acetylglucosamine)-L-ala-D-glu-meso-2,6-diaminopimeloyl-D-ala-D-ala [cytosol] => 2 H+ [cytosol] + Two linked disacharide pentapeptide murein units (uncrosslinked, middle of chain) [periplasm] + 2 Undecaprenyl diphosphate [cytosol]
   Genes: NP_bin_50_GM000518 or NP_bin_50_GM000770
   MetaNetX MNXR143249

3. Murein crosslinking transpeptidase 1A:(A2pm->D-ala) (periplasm)
   Two linked disacharide pentapeptide murein units (uncrosslinked, middle of chain) => D-Alanine + Two disacharide linked murein units, pentapeptide crosslinked tetrapeptide (A2pm->D-ala) (middle of chain)  (periplasm)
   Genes: NP_bin_50_GM000836
   MetaNetX MNXR101426

4. Murein D,D-carboxypeptidase (murein5px4p) (periplasm), EC 3.4.16.4
   H2O + Two disacharide linked murein units, pentapeptide crosslinked tetrapeptide (A2pm->D-ala) (middle of chain) => D-Alanine + Two disacharide linked murein units, tetrapeptide corsslinked tetrapeptide (A2pm->D-ala) (middle of chain)  (periplasm)
   Genes: NP_bin_50_GM000218 or NP_bin_50_GM000363
   MetaNetX MNXR143206

5. Murein crosslinking transpeptidase 1B:(A2pm->A2pm) (periplasm)
   Two linked disacharide pentapeptide murein units (uncrosslinked, middle of chain) => D-Alanyl-D-alanine + Two disacharide linked murein units, pentapeptide corsslinked tripeptide (A2pm->A2pm) (middle of chain)  (periplasm)
   Genes: NP_bin_50_GM000836
   MetaNetX MNXR143204

6. Murein D,D-carboxypeptidase (murein5p5p) (periplasm), EC 3.4.16.4
   H2O + Two linked disacharide pentapeptide murein units (uncrosslinked, middle of chain) => D-Alanine + Two linked disacharide pentapeptide and tetrapeptide murein units (uncrosslinked, middle of chain)  (periplasm)
   Genes: NP_bin_50_GM000218 or NP_bin_50_GM000363
   MetaNetX MNXR101431

7. Murein D,D-carboxypeptidase (murein5p4p) (periplasm), EC 3.4.16.4
   H2O + Two linked disacharide pentapeptide and tetrapeptide murein units (uncrosslinked, middle of chain) => D-Alanine + Two linked disacharide tetrapeptide murein units (uncrosslinked, middle of chain)  (periplasm)
   Genes: NP_bin_50_GM000218 or NP_bin_50_GM000363
   MetaNetX MNXR143208

8. Murein polymerizing transglycosylase 2 (three linked units)
   Two linked disacharide pentapeptide murein units (uncrosslinked, middle of chain) [periplasm] + Undecaprenyl-diphospho-N-acetylmuramoyl-(N-acetylglucosamine)-L-ala-D-glu-meso-2,6-diaminopimeloyl-D-ala-D-ala [cytosol] => H+ [cytosol] + Three linked disacharide pentapeptide murein units (uncrosslinked, middle of chain) [periplasm] + Undecaprenyl diphosphate [cytosol]
   Genes: NP_bin_50_GM000770
   MetaNetX MNXR143250

9. Murein crosslinking transpeptidase 1A:(A2pm->D-ala) (periplasm)
   Three linked disacharide pentapeptide murein units (uncrosslinked, middle of chain) => 2 D-Alanine + Three disacharide linked murein units (pentapeptide crosslinked tetrapeptide (A2pm->D-ala) tetrapeptide corsslinked tetrapeptide (A2pm->D-ala)) (middle of chain)  (periplasm)
   Genes: NP_bin_50_GM000836
   MetaNetX MNXR143205

10. Murein D,D-carboxypeptidase (murein5px4px4p) (periplasm), EC 3.4.16.4
   H2O + Three disacharide linked murein units (pentapeptide crosslinked tetrapeptide (A2pm->D-ala) tetrapeptide corsslinked tetrapeptide (A2pm->D-ala)) (middle of chain) => D-Alanine + Three disacharide linked murein units (tetrapeptide crosslinked tetrapeptide (A2pm->D-ala) & tetrapeptide corsslinked tetrapeptide (A2pm->D-ala)) (middle of chain)  (periplasm)
   Genes: NP_bin_50_GM000218 or NP_bin_50_GM000363
   MetaNetX MNXR143207